One subsystem of . (ModelSEED/MicrobiomeNotebooks), a genome-scale metabolic model of Anaerobutyricum hallii DSM 3353: 11 reactions and 3 genes.
The model file names no subsystems; reactions are grouped by the subsystem or pathway that their identifiers have in BiGG, VMH, KEGG or MetaCyc, so a group may be only a fragment of its pathway.

1. Octanoyl-CoA:oxygen 2-oxidoreductase, EC 1.3.3.6, 1.3.99.-, 1.3.99.13
   FAD + H+ + Octanoyl-CoA <=> FADH2 + (2E)-Octenoyl-CoA  (cytosol)
   Genes: MPKEFC_13800

2. (S)-3-Hydroxybutanoyl-CoA:NAD+ oxidoreductase, EC 1.1.1.211, 1.1.1.35
   NAD + (S)-3-Hydroxybutyryl-CoA <=> NADH + H+ + Acetoacetyl-CoA  (cytosol)
   Genes: MPKEFC_09410

3. Acetyl-CoA:acetyl-CoA C-acetyltransferase, EC 2.3.1.9
   2 Acetyl-CoA <=> CoA + Acetoacetyl-CoA  (cytosol)
   Genes: MPKEFC_09415 or MPKEFC_09415

4. Lauroyl-CoA:(acceptor) 2,3-oxidoreductase, EC 1.3.3.6, 1.3.99.-, 1.3.99.13
   FAD + H+ + Lauroyl-CoA <=> FADH2 + (2E)-Dodecenoyl-CoA  (cytosol)
   Genes: MPKEFC_13800

5. Decanoyl-CoA:(acceptor) 2,3-oxidoreductase, EC 1.3.3.6, 1.3.99.-, 1.3.99.13
   FAD + H+ + Decanoyl-CoA <=> FADH2 + (2E)-Decenoyl-CoA  (cytosol)
   Genes: MPKEFC_13800

6. Glutaryl-CoA:(acceptor) 2,3-oxidoreductase (decarboxylating), EC 1.3.99.7
   FAD + H+ + Glutaryl-CoA => CO2 + Crotonyl-CoA + FADH2  (cytosol)
   Genes: MPKEFC_13800

7. Butanoyl-CoA:oxygen 2-oxidoreductase, EC 1.3.3.6, 1.3.8.1, 1.3.99.-
   Crotonyl-CoA + FADH2 => FAD + H+ + Butyryl-CoA  (cytosol)
   Genes: MPKEFC_13800

8. Tetradecanoyl-CoA:(acceptor) 2,3-oxidoreductase, EC 1.3.3.6, 1.3.99.-, 1.3.99.13
   FAD + H+ + Myristoyl-CoA <=> FADH2 + (2E)-Tetradecenoyl-CoA  (cytosol)
   Genes: MPKEFC_13800

9. Palmitoyl-CoA:oxygen 2-oxidoreductase, EC 1.3.3.6, 1.3.8.9, 1.3.99.-
   FAD + H+ + Palmitoyl-CoA <=> FADH2 + (2E)-Hexadecenoyl-CoA  (cytosol)
   Genes: MPKEFC_13800

10. Hexanoyl-CoA:(acceptor) 2,3-oxidoreductase, EC 1.3.3.6, 1.3.8.1, 1.3.99.-
   FAD + H+ + Hexanoyl-CoA <=> FADH2 + (2E)-Hexenoyl-CoA  (cytosol)
   Genes: MPKEFC_13800

11. (S)-3-Hydroxybutanoyl-CoA hydro-lyase, EC 4.2.1.-, 4.2.1.17, 4.2.1.55
   (S)-3-Hydroxybutyryl-CoA => H2O + Crotonyl-CoA  (cytosol)
   Genes: MPKEFC_09410

Genes: MPKEFC_13800, MPKEFC_09410, MPKEFC_09415

Subsystem: Fatty Acid Degradation